Tryptophan metabolism in Staphylococcus aureus M1394
Subsystem of AGORA2 Staphylococcus aureus M1394, a genome-scale metabolic model of Staphylococcus aureus M1394, version 2.01. It holds 9 reactions and 14 genes.

- 2 Acetyl-CoA <-> Acetoacetyl-CoA + CoA in the cytosol. Acetyl Coenzyme A C-Acetyltransferase (EC 2.3.1.9), encoded by (U93_RS09290 or U93_RS09890 or U93_RS10950) or (U93_RS10950 or U93_RS09890). Rhea 21039; KEGG R00238; MetaNetX MNXR95194.
- chorismate + L-glutamine -> anthranilate + L-glutamate + H+ + Pyruvate in the cytosol. anthranilate synthase (EC 4.1.3.27), encoded by 1158492.3.2148_1.peg or 1158492.3.2149_2.peg. MetaNetX MNXR32743.
- anthranilate + 5-Phospho-alpha-D-ribose 1-diphosphate -> Diphosphate + N-(5-Phospho-D-ribosyl)anthranilate in the cytosol. anthranilate phosphoribosyltransferase (EC 2.4.2.18), encoded by 1158492.3.2150_5.peg. MetaNetX MNXR68365.
- N-(5-Phospho-D-ribosyl)anthranilate <-> 1-(2-Carboxyphenylamino)-1-deoxy-D-ribulose 5-phosphate in the cytosol. phosphoribosylanthranilate isomerase (EC 5.3.1.24), encoded by 1158492.3.2152_6.peg. MetaNetX MNXR4422.
- 1-(2-Carboxyphenylamino)-1-deoxy-D-ribulose 5-phosphate + H+ -> C-(3-Indolyl)-glycerol 3-phosphate + CO2 + H2O in the cytosol. indole-3-glycerol-phosphate synthase (EC 4.1.1.48), encoded by 1158492.3.2151_9.peg. MetaNetX MNXR3091.
- C-(3-Indolyl)-glycerol 3-phosphate + L-serine -> Glyceraldehyde 3-phosphate + H2O + L-tryptophan in the cytosol. tryptophan synthase (indoleglycerol phosphate) (EC 4.2.1.20), encoded by 1158492.3.2153_11.peg or 1158492.3.2154_10.peg. MetaNetX MNXR7565.
- C-(3-Indolyl)-glycerol 3-phosphate <-> Glyceraldehyde 3-phosphate + Indole in the cytosol. (1S,2R)-1-C-(indol-3-yl)glycerol 3-phosphate (EC 4.2.1.20), encoded by U93_RS14755 and U93_RS14750. MetaNetX MNXR9546.
- Indole + L-serine -> H2O + L-tryptophan in the cytosol. tryptophan synthase (indole) (EC 4.2.1.122, 4.2.1.20), encoded by U93_RS14750 and U93_RS14755.
- chorismate + Ammonium -> anthranilate + H2O + H+ + Pyruvate in the cytosol. anthranilate synthase 2 (EC 4.1.3.27), encoded by U93_RS14725 and U93_RS14730. MetaNetX MNXR81688.